Fatty acid biosynthesis in Ligilactobacillus salivarius
Subsystem of Ligilactobacillus_salivarius_MAG_01__testmultiplegenomes.RAST.fbamodel (TheMEMOLab/SalmonMicrobialGenomeAtlas_SMGA), a genome-scale metabolic model of Ligilactobacillus salivarius. It holds 37 reactions and 14 genes.
The model file names no subsystems; reactions are grouped by the subsystem or pathway that their identifiers have in BiGG, VMH, KEGG or MetaCyc, so a group may be only a fragment of its pathway.

1. (3R)-3-Hydroxybutanoyl-[acyl-carrier-protein] hydro-lyase (rxn05334_c0), EC 2.3.1.85, 2.3.1.86, 4.2.1.58
   (R)-3-Hydroxyoctanoyl-[acyl-carrier protein] <-> H2O + (2E)-Octenoyl-[acp]  (cytosol_0)
   Genes: Ligilactobacillus_salivarius_MAG_01__testmultiplegenomes.RAST.CDS.731 or Ligilactobacillus_salivarius_MAG_01__testmultiplegenomes.RAST.CDS.739

2. Octanoyl acyl carrier protein malonyl CoA C acyltransferasedecarboxylating oxoacyl and enoyl reducing (rxn05325_c0), EC 1.3.1.9, 2.3.1.86
   NADH + H+ + (2E)-Octenoyl-[acp] -> NAD + Octanoyl-ACP  (cytosol_0)
   Genes: Ligilactobacillus_salivarius_MAG_01__testmultiplegenomes.RAST.CDS.743 or Ligilactobacillus_salivarius_MAG_01__testmultiplegenomes.RAST.CDS.1091

3. fatty-acyl-ACP hydrolase (rxn08438_c0), EC 3.1.2.-, 3.1.2.14
   H2O + Octanoyl-ACP -> H+ + octanoate + ACP  (cytosol_0)
   Genes: Ligilactobacillus_salivarius_MAG_01__testmultiplegenomes.RAST.CDS.1138

4. Acyl carrier protein acetyltransferase (rxn05458_c0)
   CoA + H+ + hexadecanoyl-acp <-> Palmitoyl-CoA + ACP  (cytosol_0)
   Genes: Ligilactobacillus_salivarius_MAG_01__testmultiplegenomes.RAST.CDS.735

5. Malonyl CoA acyl carrier protein S malonyltransferase (rxn05465_c0), EC 2.3.1.39, 2.3.1.85, 2.3.1.86
   H+ + Malonyl-CoA + ACP <-> CoA + Malonyl-acyl-carrierprotein-  (cytosol_0)
   Genes: (Ligilactobacillus_salivarius_MAG_01__testmultiplegenomes.RAST.CDS.734 or Ligilactobacillus_salivarius_MAG_01__testmultiplegenomes.RAST.CDS.1492) or Ligilactobacillus_salivarius_MAG_01__testmultiplegenomes.RAST.CDS.735

6. butyryl acyl carrier protein malonyl acyl carrier protein C acyltransferase decarboxylating (rxn05346_c0), EC 2.3.1.179, 2.3.1.180, 2.3.1.41
   Butyryl-ACP + Malonyl-acyl-carrierprotein- -> CO2 + 3-Oxohexanoyl-[acp] + ACP  (cytosol_0)
   Genes: Ligilactobacillus_salivarius_MAG_01__testmultiplegenomes.RAST.CDS.737

7. (3R)-3-Hydroxyhexanoyl-[acyl-carrier-protein]:NADP+ oxidoreductase (rxn05337_c0), EC 1.1.1.100, 2.3.1.85, 2.3.1.86
   NADP + D-3-Hydroxyhexanoyl-[acp] <-> NADPH + 3-Oxohexanoyl-[acp]  (cytosol_0)
   Genes: Ligilactobacillus_salivarius_MAG_01__testmultiplegenomes.RAST.CDS.736

8. acetyl-CoA:[acyl-carrier-protein] S-acetyltransferase (rxn05349_c0), EC 2.3.1.179, 2.3.1.180, 2.3.1.38
   Acetyl-CoA + ACP <-> CoA + Acetyl-ACP  (cytosol_0)
   Genes: Ligilactobacillus_salivarius_MAG_01__testmultiplegenomes.RAST.CDS.734 or Ligilactobacillus_salivarius_MAG_01__testmultiplegenomes.RAST.CDS.1492

9. Acyl acyl carrier protein malonyl acyl carrier protein C acyltransferase decarboxylating (rxn05347_c0), EC 2.3.1.179, 2.3.1.180, 2.3.1.41
   Malonyl-acyl-carrierprotein- + Acetyl-ACP -> CO2 + Acetoacetyl-ACP + ACP  (cytosol_0)
   Genes: Ligilactobacillus_salivarius_MAG_01__testmultiplegenomes.RAST.CDS.737

10. (3R)-3-Hydroxybutanoyl-[acyl-carrier protein]:NADP+ oxidoreductase (rxn05339_c0), EC 1.1.1.100, 2.3.1.85, 2.3.1.86
   NADP + (R)-3-Hydroxybutanoyl-[acyl-carrier protein] <-> NADPH + Acetoacetyl-ACP  (cytosol_0)
   Genes: Ligilactobacillus_salivarius_MAG_01__testmultiplegenomes.RAST.CDS.736

11. hexanoyl acyl carrier protein malonyl acyl carrier protein C acyltransferase decarboxylating (rxn05350_c0), EC 2.3.1.179, 2.3.1.180, 2.3.1.41
   H+ + Hexanoyl-ACP + Malonyl-acyl-carrierprotein- -> CO2 + 3-oxooctanoyl-acp + ACP  (cytosol_0)
   Genes: Ligilactobacillus_salivarius_MAG_01__testmultiplegenomes.RAST.CDS.737

12. (3R)-3-Hydroxyoctanoyl-[acyl-carrier-protein]:NADP+ oxidoreductase (rxn05341_c0), EC 1.1.1.100, 2.3.1.85, 2.3.1.86
   NADP + (R)-3-Hydroxyoctanoyl-[acyl-carrier protein] <-> NADPH + H+ + 3-oxooctanoyl-acp  (cytosol_0)
   Genes: Ligilactobacillus_salivarius_MAG_01__testmultiplegenomes.RAST.CDS.736

13. FabH (rxn08766_c0), EC 2.3.1.180
   Acetyl-CoA + Malonyl-acyl-carrierprotein- -> CoA + CO2 + Acetoacetyl-ACP  (cytosol_0)
   Genes: Ligilactobacillus_salivarius_MAG_01__testmultiplegenomes.RAST.CDS.733 or Ligilactobacillus_salivarius_MAG_01__testmultiplegenomes.RAST.CDS.1101

14. Decanoyl acyl carrier protein malonyl acyl carrier protein C acyltransferase decarboxylating (rxn05348_c0), EC 2.3.1.179, 2.3.1.180, 2.3.1.41
   Decanoyl-ACP + Malonyl-acyl-carrierprotein- -> CO2 + 3-oxododecanoyl-acp + ACP  (cytosol_0)
   Genes: Ligilactobacillus_salivarius_MAG_01__testmultiplegenomes.RAST.CDS.737

15. (3R)-3-Hydroxydodecanoyl-[acyl-carrier-protein]:NADP+ oxidoreductase (rxn05340_c0), EC 1.1.1.100, 2.3.1.85, 2.3.1.86
   NADP + D-3-Hydroxydodecanoyl-[acp] <-> NADPH + 3-oxododecanoyl-acp  (cytosol_0)
   Genes: Ligilactobacillus_salivarius_MAG_01__testmultiplegenomes.RAST.CDS.736

16. dodecanoyl acyl carrier protein malonyl acyl carrier protein C acyltransferase decarboxylating (rxn05345_c0), EC 2.3.1.179, 2.3.1.180, 2.3.1.41
   Dodecanoyl-ACP + Malonyl-acyl-carrierprotein- -> CO2 + 3-oxotetradecanoyl-acp + ACP  (cytosol_0)
   Genes: Ligilactobacillus_salivarius_MAG_01__testmultiplegenomes.RAST.CDS.737

17. 3R 3 Hydroxytetradecanoyl acyl carrier protein NADP plus oxidoreductase (rxn05342_c0), EC 1.1.1.100, 2.3.1.85, 2.3.1.86
   NADP + HMA <-> NADPH + 3-oxotetradecanoyl-acp  (cytosol_0)
   Genes: Ligilactobacillus_salivarius_MAG_01__testmultiplegenomes.RAST.CDS.736

18. Tetradecanoyl acyl carrier protein malonyl acyl carrier protein C acyltransferase decarboxylating (rxn05344_c0), EC 2.3.1.179, 2.3.1.180, 2.3.1.41
   Myristoyl-ACP + Malonyl-acyl-carrierprotein- -> CO2 + 3-oxohexadecanoyl-acp + ACP  (cytosol_0)
   Genes: Ligilactobacillus_salivarius_MAG_01__testmultiplegenomes.RAST.CDS.737

19. (3R)-3-Hydroxypalmitoyl-[acyl-carrier-protein]:NADP+ oxidoreductase (rxn05336_c0), EC 1.1.1.100, 2.3.1.85, 2.3.1.86
   NADP + R-3-hydroxypalmitoyl-acyl-carrierprotein- <-> NADPH + 3-oxohexadecanoyl-acp  (cytosol_0)
   Genes: Ligilactobacillus_salivarius_MAG_01__testmultiplegenomes.RAST.CDS.736

20. Octanoyl acyl carrier protein malonyl acyl carrier protein C acyltransferase decarboxylating (rxn05343_c0), EC 2.3.1.179, 2.3.1.180, 2.3.1.41
   Octanoyl-ACP + Malonyl-acyl-carrierprotein- -> CO2 + 3-oxodecanoyl-acp + ACP  (cytosol_0)
   Genes: Ligilactobacillus_salivarius_MAG_01__testmultiplegenomes.RAST.CDS.737

21. (3R)-3-Hydroxydecanoyl-[acyl-carrier-protein]:NADP+ oxidoreductase (rxn05338_c0), EC 1.1.1.100, 2.3.1.85, 2.3.1.86
   NADP + (R)-3-Hydroxydecanoyl-[acyl-carrier protein] <-> NADPH + H+ + 3-oxodecanoyl-acp  (cytosol_0)
   Genes: Ligilactobacillus_salivarius_MAG_01__testmultiplegenomes.RAST.CDS.736

22. (3R)-3-Hydroxybutanoyl-[acyl-carrier-protein] hydro-lyase (rxn05329_c0), EC 4.2.1.58
   (R)-3-Hydroxybutanoyl-[acyl-carrier protein] <-> H2O + But-2-enoyl-[acyl-carrier protein]  (cytosol_0)
   Genes: Ligilactobacillus_salivarius_MAG_01__testmultiplegenomes.RAST.CDS.731 or Ligilactobacillus_salivarius_MAG_01__testmultiplegenomes.RAST.CDS.739

23. Butyryl acyl carrier protein malonyl CoA C acyltransferasedecarboxylating oxoacyl and enoyl reducing (rxn05322_c0), EC 1.3.1.9, 2.3.1.86
   NADH + 2 H+ + But-2-enoyl-[acyl-carrier protein] -> NAD + Butyryl-ACP  (cytosol_0)
   Genes: Ligilactobacillus_salivarius_MAG_01__testmultiplegenomes.RAST.CDS.743 or Ligilactobacillus_salivarius_MAG_01__testmultiplegenomes.RAST.CDS.1091

24. (3R)-3-Hydroxybutanoyl-[acyl-carrier-protein] hydro-lyase (rxn05330_c0), EC 2.3.1.85, 2.3.1.86, 4.2.1.58
   D-3-Hydroxyhexanoyl-[acp] <-> H2O + (2E)-Hexenoyl-[acp]  (cytosol_0)
   Genes: Ligilactobacillus_salivarius_MAG_01__testmultiplegenomes.RAST.CDS.731 or Ligilactobacillus_salivarius_MAG_01__testmultiplegenomes.RAST.CDS.739

25. Hexanoyl acyl carrier protein malonyl CoA C acyltransferasedecarboxylating oxoacyl and enoyl reducing (rxn05326_c0), EC 1.3.1.9, 2.3.1.86
   NADH + H+ + (2E)-Hexenoyl-[acp] -> NAD + Hexanoyl-ACP  (cytosol_0)
   Genes: Ligilactobacillus_salivarius_MAG_01__testmultiplegenomes.RAST.CDS.743 or Ligilactobacillus_salivarius_MAG_01__testmultiplegenomes.RAST.CDS.1091

26. (3R)-3-Hydroxybutanoyl-[acyl-carrier-protein] hydro-lyase (rxn05331_c0), EC 2.3.1.85, 2.3.1.86, 4.2.1.58
   D-3-Hydroxydodecanoyl-[acp] <-> H2O + (2E)-Dodecenoyl-[acp]  (cytosol_0)
   Genes: Ligilactobacillus_salivarius_MAG_01__testmultiplegenomes.RAST.CDS.739 or Ligilactobacillus_salivarius_MAG_01__testmultiplegenomes.RAST.CDS.731

27. Dodecanoyl acyl carrier protein malonyl CoA C acyltransferasedecarboxylating oxoacyl and enoyl reducing (rxn05324_c0), EC 1.3.1.9, 2.3.1.86
   NADH + 2 H+ + (2E)-Dodecenoyl-[acp] -> NAD + Dodecanoyl-ACP  (cytosol_0)
   Genes: Ligilactobacillus_salivarius_MAG_01__testmultiplegenomes.RAST.CDS.743 or Ligilactobacillus_salivarius_MAG_01__testmultiplegenomes.RAST.CDS.1091

28. Dodecanoyl-[acyl-carrier-protein] hydrolase (rxn06556_c0), EC 3.1.2.14, 3.1.2.21
   H2O + Dodecanoyl-ACP -> H+ + ddca + ACP  (cytosol_0)
   Genes: Ligilactobacillus_salivarius_MAG_01__testmultiplegenomes.RAST.CDS.1138

29. Acetyl-CoA:carbon-dioxide ligase (ADP-forming) (rxn00533_c0), EC 6.4.1.2
   ATP + Acetyl-CoA + H2CO3 -> ADP + Phosphate + H+ + Malonyl-CoA  (cytosol_0)
   Genes: Ligilactobacillus_salivarius_MAG_01__testmultiplegenomes.RAST.CDS.742 or Ligilactobacillus_salivarius_MAG_01__testmultiplegenomes.RAST.CDS.741

30. (3R)-3-Hydroxypalmitoyl-[acyl-carrier-protein] hydro-lyase (rxn05332_c0), EC 2.3.1.85, 2.3.1.86, 4.2.1.61
   R-3-hydroxypalmitoyl-acyl-carrierprotein- <-> H2O + (2E)-Hexadecenoyl-[acp]  (cytosol_0)
   Genes: Ligilactobacillus_salivarius_MAG_01__testmultiplegenomes.RAST.CDS.731 or Ligilactobacillus_salivarius_MAG_01__testmultiplegenomes.RAST.CDS.739

31. Hexadecanoyl acyl carrier protein malonyl CoA C acyltransferasedecarboxylating oxoacyl and enoyl reducing (rxn05328_c0), EC 1.3.1.9, 2.3.1.86
   NADH + H+ + (2E)-Hexadecenoyl-[acp] -> NAD + hexadecanoyl-acp  (cytosol_0)
   Genes: Ligilactobacillus_salivarius_MAG_01__testmultiplegenomes.RAST.CDS.743 or Ligilactobacillus_salivarius_MAG_01__testmultiplegenomes.RAST.CDS.1091

32. Oleoyl-[acyl-carrier-protein] hydrolase (rxn06033_c0), EC 2.3.1.85, 3.1.2.14
   H2O + hexadecanoyl-acp -> Palmitate + ACP  (cytosol_0)
   Genes: Ligilactobacillus_salivarius_MAG_01__testmultiplegenomes.RAST.CDS.1138

33. (3R)-3-Hydroxypalmitoyl-[acyl-carrier-protein] hydro-lyase (rxn05335_c0), EC 2.3.1.85, 2.3.1.86, 4.2.1.59
   HMA -> H2O + (2E)-Tetradecenoyl-[acp]  (cytosol_0)
   Genes: unknown gene

34. Tetradecanoyl acyl carrier protein malonyl CoA C acyltransferasedecarboxylating oxoacyl and enoyl reducing (rxn05323_c0), EC 1.3.1.9, 2.3.1.86
   NADH + 2 H+ + (2E)-Tetradecenoyl-[acp] -> NAD + Myristoyl-ACP  (cytosol_0)
   Genes: Ligilactobacillus_salivarius_MAG_01__testmultiplegenomes.RAST.CDS.743 or Ligilactobacillus_salivarius_MAG_01__testmultiplegenomes.RAST.CDS.1091

35. (3R)-3-Hydroxybutanoyl-[acyl-carrier-protein] hydro-lyase (rxn05333_c0), EC 2.3.1.85, 2.3.1.86, 4.2.1.58
   (R)-3-Hydroxydecanoyl-[acyl-carrier protein] -> H+ + (2E)-Decenoyl-[acp] + H2O  (cytosol_0)
   Genes: unknown gene

36. Decanoyl acyl carrier protein malonyl CoA C acyltransferasedecarboxylating oxoacyl and enoyl reducing (rxn05327_c0), EC 1.3.1.9, 2.3.1.86
   NADH + 2 H+ + (2E)-Decenoyl-[acp] -> NAD + Decanoyl-ACP  (cytosol_0)
   Genes: Ligilactobacillus_salivarius_MAG_01__testmultiplegenomes.RAST.CDS.743 or Ligilactobacillus_salivarius_MAG_01__testmultiplegenomes.RAST.CDS.1091

37. fatty-acyl-ACP hydrolase (rxn08433_c0), EC 3.1.2.-, 3.1.2.14
   H2O + Decanoyl-ACP -> H+ + Decanoate + ACP  (cytosol_0)
   Genes: Ligilactobacillus_salivarius_MAG_01__testmultiplegenomes.RAST.CDS.1138

Genes: Ligilactobacillus_salivarius_MAG_01__testmultiplegenomes.RAST.CDS.731, Ligilactobacillus_salivarius_MAG_01__testmultiplegenomes.RAST.CDS.739, Ligilactobacillus_salivarius_MAG_01__testmultiplegenomes.RAST.CDS.737, Ligilactobacillus_salivarius_MAG_01__testmultiplegenomes.RAST.CDS.743, Ligilactobacillus_salivarius_MAG_01__testmultiplegenomes.RAST.CDS.1091, Ligilactobacillus_salivarius_MAG_01__testmultiplegenomes.RAST.CDS.733, Ligilactobacillus_salivarius_MAG_01__testmultiplegenomes.RAST.CDS.1101, Ligilactobacillus_salivarius_MAG_01__testmultiplegenomes.RAST.CDS.735, Ligilactobacillus_salivarius_MAG_01__testmultiplegenomes.RAST.CDS.736, Ligilactobacillus_salivarius_MAG_01__testmultiplegenomes.RAST.CDS.1138, Ligilactobacillus_salivarius_MAG_01__testmultiplegenomes.RAST.CDS.734, Ligilactobacillus_salivarius_MAG_01__testmultiplegenomes.RAST.CDS.1492, Ligilactobacillus_salivarius_MAG_01__testmultiplegenomes.RAST.CDS.742, Ligilactobacillus_salivarius_MAG_01__testmultiplegenomes.RAST.CDS.741